One subsystem of SRR9274819.asm1 (Gibbons-Lab/2021_microbiome_course_data), a genome-scale metabolic model of an organism or community that the file does not name: 3 reactions and 4 genes.
The model file names no subsystems; reactions are grouped by the subsystem or pathway that their identifiers have in BiGG, VMH, KEGG or MetaCyc, so a group may be only a fragment of its pathway.

1. L-aminoadipate-semialdehyde dehydrogenase (NADH), EC 1.2.1.31
   L 2 Aminoadipate 6 semialdehyde + H2O + NAD+ → L 2 Aminoadipate + 2 H+ + NADH  (cytosol)

2. 2 aminoadipate transaminase, EC 2.6.1.39
   2 Oxoadipate + L-Glutamate ⇌ L 2 Aminoadipate + 2-Oxoglutarate  (cytosol)
   Genes: k141_36_12 or k141_50_16 or k141_9_50

3. Glutaryl-CoA synthetase, EC 6.2.1.6
   ATP + CoA + Glutarate → ADP + Glutaryl-CoA mitochondria + Phosphate  (cytosol)
   Genes: k141_32_27

Genes: k141_36_12, k141_50_16, k141_9_50, k141_32_27

Subsystem: Lysine metabolism